AGORA2 Escherichia coli TA280, a genome-scale metabolic model of Escherichia coli TA280: subsystems with one or two reactions

Carbon fixation pathways in prokaryotes
- 3-hydroxypropanoyl-CoA(4-) ⇌ H2O + acryloyl-CoA(4-) in the cytosol. 3-Hydroxypropionyl-CoA hydro-lyase, encoded by ECNG_RS24545 or ECNG_RS15600.

Benzoate degradation
- CoA + 3-Oxoadipyl-CoA → Acetyl-CoA + Succinyl-CoA in the cytosol. 3-oxoadipyl-CoA thiolase (EC 2.3.1.174), no gene assigned.

Beta-alanine metabolism
- 4-Aminobutanal + H2O + NAD+ → 4-Aminobutanoate + 2 H+ + NADH in the cytosol. Aminobutyraldehyde Dehydrogenase (EC 1.2.1.-, 1.2.1.19, 1.2.1.3), encoded by ECNG_RS10220 or ECNG_RS10215.
- L-aspartate + H+ → beta-alanine + CO2 in the cytosol. Aspartate 1-Decarboxylase (EC 4.1.1.11, 4.1.1.15), encoded by 656444.3.470.peg.

Aminobenzoate degradation
- Benzamide + H2O → benzoate + Ammonium in the cytosol. Acylamide aminohydrolase (EC 3.5.1.4), encoded by ECNG_RS02995.

Transport, extracellular
- Benzamide [extracellular space] ⇌ Benzamide [periplasm]. Benzamide diffusion extracellular to periplasm, no gene assigned.

Biosynthesis of siderophore group nonribosomal peptides
- H2O + Isochorismate → 2,3-Dihydro-2,3-dihydroxybenzoate + Pyruvate in the cytosol. isochorismatase (EC 3.3.2.1), encoded by ECNG_RS04870.
- 2,3-Dihydro-2,3-dihydroxybenzoate + NAD+ ⇌ 2,3-Dihydroxybenzoate + H+ + NADH in the cytosol. 2,3-dihydro-2,3-dihydroxybenzoate dehydrogenase (EC 1.3.1.28), encoded by ECNG_RS04875.

Nucleotide sugar metabolism
- dTTP + D-Glucose 1-phosphate + H+ → dTDP-glucose(2-) + Diphosphate in the cytosol. Glucose-1-Phosphate Thymidylyltransferase (EC 2.7.7.24), encoded by ECNG_RS03815 or ECNG_RS24260.
- dTDP-glucose(2-) → dTDP-4-dehydro-6-deoxy-alpha-D-glucose(2-) + H2O in the cytosol. DTDPglucose 4, 6-Dehydratase (EC 4.2.1.46), encoded by ECNG_RS24255.

Heparan sulfate degradation
- H2O + Lactulose → D-Fructose + D-Galactose in the cytosol. B-galactosidase (Lactulose), encoded by 656444.3.812_12.peg.

tRNA Charging
- L-Glutamyl-tRNA(Glu) + H+ + NADPH → L-Glutamate 1-semialdehyde + NADP+ + tRNA (Glu) in the cytosol. glutamyl-tRNA reductase (EC 1.2.1.70), encoded by ECNG_RS08800.
- ATP + L-glutamate + tRNA (Glu) → AMP + L-Glutamyl-tRNA(Glu) + Diphosphate in the cytosol. Glutamyl-tRNA synthetase (EC 6.1.1.17), encoded by ECNG_RS15840.

Miscellaneous
- CO2 + H2O ⇌ H+ + Bicarbonate in the cytosol. Carboxylic Acid Dissociation (EC 4.2.1.1), encoded by ECNG_RS02160 or ECNG_RS03715.

Squalene and cholesterol synthesis
- Isopentenyl diphosphate ⇌ Dimethylallyl diphosphate in the cytosol. Isopentenyl-Diphosphate D-Isomerase (EC 5.3.3.2), encoded by ECNG_RS18910.

Oxidative phosphorylation
- H2O + Diphosphate → H+ + 2 phosphate in the cytosol. Inorganic Diphosphatase (EC 3.6.1.1), encoded by ECNG_RS00555.

Lipoate metabolism
- ATP + Lipoate ⇌ lipoyl-AMP(1-) + Diphosphate in the cytosol. RE1944 (EC 2.3.1.65), encoded by ECNG_RS01385.

Selenoamino acid metabolism
- ATP + H2O + Selenide → AMP + phosphate + Selenophosphate in the cytosol. Selenophosphate Synthase (EC 2.7.9.3), encoded by ECNG_RS12385.

Naphthalene degradation
- Naphthyl-2-methyl-succinic acid + Succinyl-CoA ⇌ Naphthyl-2-methyl-succinyl-CoA + Succinate in the cytosol. Acetyl-CoA:acetoacetyl-CoA transferase, alpha subunit (EC 2.8.3.8) (EC 2.8.3.-), encoded by (ECNG_RS12015 or ECNG_RS15010) and (ECNG_RS15005 or ECNG_RS12015).